One subsystem of KBase model GCF_001274895.1, a genome-scale metabolic model of Corynebacterium lactis RW2-5: 58 reactions and 44 genes.
The model file names no subsystems; reactions are grouped by the subsystem or pathway that their identifiers have in BiGG, VMH, KEGG or MetaCyc, so a group may be only a fragment of its pathway.

1. L-methionine R-oxide transport via ABC system
   H2O [cytosol] + ATP [cytosol] + L-methionine R-oxide [extracellular space] → ADP [cytosol] + Phosphate [cytosol] + H+ [cytosol] + L-methionine R-oxide [cytosol]
   Genes: CLAC_RS02345 and CLAC_RS02355

2. Lead (Pb+2) ABC transporter
   H2O [cytosol] + ATP [cytosol] + Pb [cytosol] → ADP [cytosol] + Phosphate [cytosol] + H+ [cytosol] + Pb [extracellular space]
   Genes: CLAC_RS00735 and CLAC_RS01430

3. oligopeptide-transporting ATPase, EC 3.6.3.23, 3.A.1.5.-
   H2O [cytosol] + ATP [cytosol] + L-alanylglycine [extracellular space] → ADP [cytosol] + Phosphate [cytosol] + H+ [cytosol] + L-alanylglycine [cytosol]
   Genes: CLAC_RS11450

4. Dipeptide transport via ABC system (ala-thr), EC 3.A.1.5.-
   H2O [cytosol] + ATP [cytosol] + ala-L-Thr-L [extracellular space] → ADP [cytosol] + Phosphate [cytosol] + H+ [cytosol] + ala-L-Thr-L [cytosol]
   Genes: CLAC_RS11450

5. phosphate ABC transporter permease protein
   PPi [cytosol] + H+ [cytosol] → PPi [extracellular space] + H+ [extracellular space]
   Genes: CLAC_RS07955

6. Dipeptide transport via ABC system (ala-glu), EC 3.A.1.5.-
   H2O [cytosol] + ATP [cytosol] + ala-L-glu-L [extracellular space] → ADP [cytosol] + Phosphate [cytosol] + H+ [cytosol] + ala-L-glu-L [cytosol]
   Genes: CLAC_RS11450

7. salicin transport via PEP:Pyr PTS
   Phosphoenolpyruvate [cytosol] + Salicin [extracellular space] ⇌ Pyruvate [cytosol] + Salicin-6P [cytosol]
   Genes: CLAC_RS08035 and CLAC_RS08045 and CLAC_RS05460

8. glycerol-3-phosphate transport in via proton symport
   H+ [extracellular space] + Glycerol-3-phosphate [extracellular space] ⇌ H+ [cytosol] + Glycerol-3-phosphate [cytosol]
   Genes: CLAC_RS03835

9. Branched chain amino acid:H+ symporter (Leucine)
   H+ [extracellular space] + L-Leucine [extracellular space] ⇌ H+ [cytosol] + L-Leucine [cytosol]
   Genes: CLAC_RS08055

10. oligopeptide-transporting ATPase, EC 3.6.3.23, 3.A.1.5.-
   H2O [cytosol] + ATP [cytosol] + Cys-Gly [extracellular space] → ADP [cytosol] + Phosphate [cytosol] + H+ [cytosol] + Cys-Gly [cytosol]
   Genes: CLAC_RS11450

11. Ammonia transport via diffusion
   NH3 [extracellular space] ⇌ NH3 [cytosol]
   Genes: CLAC_RS04995

12. oligopeptide-transporting ATPase, EC 3.6.3.23, 3.A.1.5.-
   H2O [cytosol] + ATP [cytosol] + Gly-Met [extracellular space] → ADP [cytosol] + Phosphate [cytosol] + H+ [cytosol] + Gly-Met [cytosol]
   Genes: CLAC_RS11450

13. Glucose-6-phosphate transport via phosphate antiport
   2 Phosphate [cytosol] + D-glucose-6-phosphate [extracellular space] ⇌ 2 Phosphate [extracellular space] + D-glucose-6-phosphate [cytosol]
   Genes: CLAC_RS11085

14. cytochrome oxidase bo3 (ubiquinol-8: 2.5 protons)
   0.5 O2 [cytosol] + 2.5 H+ [cytosol] + Ubiquinol-8 [cytosol] → H2O [cytosol] + 2.5 H+ [extracellular space] + Ubiquinone-8 [cytosol]
   Genes: (CLAC_RS09975 and CLAC_RS09970) or CLAC_RS01280 or (CLAC_RS07885 and CLAC_RS07880) or (CLAC_RS09980 and CLAC_RS09985)

15. oligopeptide-transporting ATPase, EC 3.6.3.23, 3.A.1.5.-
   H2O [cytosol] + ATP [cytosol] + ala-L-asp-L [extracellular space] → ADP [cytosol] + Phosphate [cytosol] + H+ [cytosol] + ala-L-asp-L [cytosol]
   Genes: CLAC_RS11450

16. Branched chain amino acid:H+ symporter (Isoleucine)
   H+ [extracellular space] + L-Isoleucine [extracellular space] ⇌ H+ [cytosol] + L-Isoleucine [cytosol]
   Genes: CLAC_RS08055

17. Gly-Phe ABC transporters, EC 3.A.1.5.-
   H2O [cytosol] + ATP [cytosol] + Gly-Phe [extracellular space] → ADP [cytosol] + Phosphate [cytosol] + H+ [cytosol] + Gly-Phe [cytosol]
   Genes: CLAC_RS11450

18. SERt2, EC 2.A.42.-.-
   L-Serine [extracellular space] + H+ [extracellular space] ⇌ L-Serine [cytosol] + H+ [cytosol]
   Genes: CLAC_RS11180

19. Gly-Cys ABC transporters, EC 3.A.1.5.-
   H2O [cytosol] + ATP [cytosol] + Gly-Cys [extracellular space] → ADP [cytosol] + Phosphate [cytosol] + H+ [cytosol] + Gly-Cys [cytosol]
   Genes: CLAC_RS11450

20. oligopeptide-transporting ATPase, EC 3.6.3.23, 3.A.1.5.-
   H2O [cytosol] + ATP [cytosol] + Gly-Gln [extracellular space] → ADP [cytosol] + Phosphate [cytosol] + H+ [cytosol] + Gly-Gln [cytosol]
   Genes: CLAC_RS11450

21. iron (III) dicitrate transport via ABC system
   H2O [cytosol] + ATP [cytosol] + 2 Citrate [extracellular space] + fe3 [extracellular space] → ADP [cytosol] + Phosphate [cytosol] + H+ [cytosol] + 2 Citrate [cytosol] + fe3 [cytosol]
   Genes: CLAC_RS08865 or (CLAC_RS08855 and CLAC_RS04375 and CLAC_RS01620)

22. ATP phosphohydrolase (vitamin B12-importing), EC 3.6.3.33
   H2O [cytosol] + ATP [cytosol] + Vitamin B12r [extracellular space] → ADP [cytosol] + Phosphate [cytosol] + H+ [cytosol] + Vitamin B12r [cytosol]
   Genes: CLAC_RS00420 and CLAC_RS09380 and CLAC_RS09385

23. Inorganic phosphate transporter, EC 2.A.20.-.-
   Phosphate [cytosol] + H+ [cytosol] → Phosphate [extracellular space] + H+ [extracellular space]
   Genes: CLAC_RS07955

24. ZN2t4
   Zn2+ [cytosol] + H+ [extracellular space] + K+ [extracellular space] ⇌ Zn2+ [extracellular space] + H+ [cytosol] + K+ [cytosol]
   Genes: CLAC_RS01870 and CLAC_RS11065 and CLAC_RS09170

25. Gly-Try ABC transporters, EC 3.A.1.5.-
   H2O [cytosol] + ATP [cytosol] + Gly-Tyr [extracellular space] → ADP [cytosol] + Phosphate [cytosol] + H+ [cytosol] + Gly-Tyr [cytosol]
   Genes: CLAC_RS11450

26. cobalt transport in/out via permease (no H+)
   Co2+ [cytosol] ⇌ Co2+ [extracellular space]
   Genes: CLAC_RS04240

27. L-methionine S-oxide transport via ABC system
   H2O [cytosol] + ATP [cytosol] + L-Methionine S-oxide [extracellular space] → ADP [cytosol] + Phosphate [cytosol] + H+ [cytosol] + L-Methionine S-oxide [cytosol]
   Genes: CLAC_RS02345 and CLAC_RS02355

28. oligopeptide-transporting ATPase, EC 3.6.3.23, 3.A.1.5.-
   H2O [cytosol] + ATP [cytosol] + Ala-Leu [extracellular space] → ADP [cytosol] + Phosphate [cytosol] + H+ [cytosol] + Ala-Leu [cytosol]
   Genes: CLAC_RS11450

29. cadminum transport out via antiport
   H+ [extracellular space] + K+ [extracellular space] + Cd2+ [cytosol] ⇌ H+ [cytosol] + K+ [cytosol] + Cd2+ [extracellular space]
   Genes: CLAC_RS09170 and CLAC_RS11065 and CLAC_RS01870

30. ethanolamine transport in/out via proton symport, EC 2.A.3.5.-
   H+ [extracellular space] + Aminoethanol [extracellular space] ⇌ H+ [cytosol] + Aminoethanol [cytosol]
   Genes: CLAC_RS06885

31. oligopeptide-transporting ATPase, EC 3.6.3.23
   H2O [cytosol] + ATP [cytosol] + gly-asp-L [extracellular space] → ADP [cytosol] + Phosphate [cytosol] + H+ [cytosol] + gly-asp-L [cytosol]
   Genes: CLAC_RS11450

32. Fe(III)dicitrate-ABC transport, EC 3.6.3.34, 7.2.2.r
   H2O [cytosol] + ATP [cytosol] + Fe(III)dicitrate [extracellular space] → ADP [cytosol] + Phosphate [cytosol] + H+ [cytosol] + Fe(III)dicitrate [cytosol]
   Genes: CLAC_RS08855 and CLAC_RS04375 and CLAC_RS01620 and CLAC_RS08865

33. Hypoxanthine ion-coupled transport
   H+ [extracellular space] + HYXN [extracellular space] ⇌ H+ [cytosol] + HYXN [cytosol]
   Genes: CLAC_RS09805

34. Dipeptide transport via ABC system (gly-pro-L), EC 3.A.1.5.-
   H2O [cytosol] + ATP [cytosol] + gly-pro-L [extracellular space] → ADP [cytosol] + Phosphate [cytosol] + H+ [cytosol] + gly-pro-L [cytosol]
   Genes: CLAC_RS11450

35. sulfate transport in via proton symport, EC 2.A.53.-.-
   Sulfate [extracellular space] + H+ [extracellular space] ⇌ Sulfate [cytosol] + H+ [cytosol]
   Genes: CLAC_RS00780

36. cytochrome-c oxidase (H+/e- = 2), EC 1.9.3.1
   0.5 O2 [cytosol] + 6 H+ [cytosol] + 2 Cytochrome c2+ [cytosol] ⇌ H2O [cytosol] + 4 H+ [extracellular space] + 2 Cytochrome c3+ [cytosol]
   Genes: CLAC_RS03035 and CLAC_RS07870 and CLAC_RS07900

37. Gly-Leu ABC transporters, EC 3.A.1.5.-
   H2O [cytosol] + ATP [cytosol] + Gly-Leu [extracellular space] → ADP [cytosol] + Phosphate [cytosol] + H+ [cytosol] + Gly-Leu [cytosol]
   Genes: CLAC_RS11450

38. Biotin ABC transporter
   H2O [cytosol] + ATP [cytosol] + BIOT [extracellular space] → ADP [cytosol] + Phosphate [cytosol] + H+ [cytosol] + BIOT [cytosol]
   Genes: CLAC_RS05385

39. ABC-type manganese permease complex, EC 3.6.3.35, 3.A.1.15.-, 7.2.2.c
   H2O [cytosol] + ATP [cytosol] + Mn2+ [extracellular space] → ADP [cytosol] + Phosphate [cytosol] + Mn2+ [cytosol] + H+ [cytosol]
   Genes: CLAC_RS10230

40. O2 transport via diffusion
   O2 [extracellular space] ⇌ O2 [cytosol]

41. Vitamin ABC transport
   H2O [cytosol] + ATP [cytosol] + Vitamin B12 [extracellular space] → ADP [cytosol] + Phosphate [cytosol] + H+ [cytosol] + Vitamin B12 [cytosol]
   Genes: CLAC_RS00420 and CLAC_RS09380 and CLAC_RS09385

42. choline transport via proton symport
   H+ [extracellular space] + Choline [extracellular space] ⇌ H+ [cytosol] + Choline [cytosol]
   Genes: CLAC_RS11500 and CLAC_RS09220

43. Dipeptide transport via ABC system (gly-glu)
   H2O [cytosol] + ATP [cytosol] + gly-glu-L [extracellular space] → ADP [cytosol] + Phosphate [cytosol] + H+ [cytosol] + gly-glu-L [cytosol]
   Genes: CLAC_RS11450

44. L-valine transport in via proton symport
   H+ [extracellular space] + L-Valine [extracellular space] ⇌ H+ [cytosol] + L-Valine [cytosol]
   Genes: CLAC_RS08055

45. oligopeptide-transporting ATPase, EC 3.6.3.23, 3.A.1.5.-
   H2O [cytosol] + ATP [cytosol] + Ala-Gln [extracellular space] → ADP [cytosol] + Phosphate [cytosol] + H+ [cytosol] + Ala-Gln [cytosol]
   Genes: CLAC_RS11450

46. Uracil permease, EC 2.A.40.-.-
   H+ [extracellular space] + Uracil [extracellular space] ⇌ H+ [cytosol] + Uracil [cytosol]
   Genes: CLAC_RS05455

47. Dipeptide transport via ABC system (met-ala), EC 3.A.1.5.-
   H2O [cytosol] + ATP [cytosol] + met-L-ala-L [extracellular space] → ADP [cytosol] + Phosphate [cytosol] + H+ [cytosol] + met-L-ala-L [cytosol]
   Genes: CLAC_RS11450

48. Dipeptide transport via ABC system (gly-asn), EC 3.A.1.5.-
   H2O [cytosol] + ATP [cytosol] + gly-asn-L [extracellular space] → ADP [cytosol] + Phosphate [cytosol] + H+ [cytosol] + gly-asn-L [cytosol]
   Genes: CLAC_RS11450

49. oligopeptide-transporting ATPase, EC 3.6.3.23, 3.A.1.5.-
   H2O [cytosol] + ATP [cytosol] + Ala-His [extracellular space] → ADP [cytosol] + Phosphate [cytosol] + H+ [cytosol] + Ala-His [cytosol]
   Genes: CLAC_RS11450

50. CO2 transporter via diffusion
   CO2 [extracellular space] ⇌ CO2 [cytosol]

51. chlorideion transport out via diffusion
   Cl- [extracellular space] → Cl- [cytosol]

52. transport of 4-hydroxybenzyl alcohol [extraorganism-cytosol](passive)
   4-Hydroxy-benzylalcohol [cytosol] → 4-Hydroxy-benzylalcohol [extracellular space]

53. Copper transport via ABC system
   H2O [cytosol] + ATP [cytosol] + Cu2+ [extracellular space] → ADP [cytosol] + Phosphate [cytosol] + Cu2+ [cytosol] + H+ [cytosol]
   Genes: CLAC_RS00735 and CLAC_RS01430

54. Copper-transporting ATPase, EC 3.6.3.-, 3.6.3.4, 3.A.3.-.-
   H2O [cytosol] + ATP [cytosol] + Cu2+ [cytosol] → ADP [cytosol] + Phosphate [cytosol] + Cu2+ [extracellular space] + H+ [cytosol]
   Genes: CLAC_RS00735 and CLAC_RS01430

55. Mg2+-importing ATPase, EC 3.6.3.2, 7.2.2.m
   H2O [cytosol] + ATP [cytosol] + Mg [extracellular space] → ADP [cytosol] + Phosphate [cytosol] + H+ [cytosol] + Mg [cytosol]

56. magnesium transport in/out via permease (no H+), EC 1.A.35.-.-
   Mg [cytosol] ⇌ Mg [extracellular space]
   Genes: CLAC_RS04240

57. EX_pro_L_e
   L-Proline [cytosol] ⇌ L-Proline [extracellular space]
   Genes: CLAC_RS01150

58. L-proline transport in via proton symport
   H+ [extracellular space] + L-Proline [extracellular space] ⇌ H+ [cytosol] + L-Proline [cytosol]
   Genes: CLAC_RS01150

Genes: CLAC_RS02345, CLAC_RS02355, CLAC_RS00735, CLAC_RS01430, CLAC_RS11450, CLAC_RS07955, CLAC_RS08035, CLAC_RS08045, CLAC_RS05460, CLAC_RS03835, CLAC_RS08055, CLAC_RS04995, CLAC_RS11085, CLAC_RS09975, CLAC_RS09970, CLAC_RS01280, CLAC_RS07885, CLAC_RS07880, CLAC_RS09980, CLAC_RS09985, CLAC_RS11180, CLAC_RS08865, CLAC_RS08855, CLAC_RS04375, CLAC_RS01620, CLAC_RS00420, CLAC_RS09380, CLAC_RS09385, CLAC_RS01870, CLAC_RS11065, CLAC_RS09170, CLAC_RS01150, CLAC_RS04240, CLAC_RS06885, CLAC_RS09805, CLAC_RS00780, CLAC_RS03035, CLAC_RS07870, CLAC_RS07900, CLAC_RS05385, CLAC_RS10230, CLAC_RS11500, CLAC_RS09220, CLAC_RS05455

Subsystem: Transport